AGORA 1.03 Campylobacter coli JV20: Histidine metabolism
Organism: Campylobacter coli JV20
11 reactions and 8 genes.

1. ATP phosphoribosyltransferase, EC 2.4.2.17
   ATP + 5-Phospho-alpha-D-ribose 1-diphosphate → Diphosphate + 1-(5-Phosphoribosyl)-ATP  (cytosol)
   Genes: 864566.3.peg.769

2. phosphoribosyl-ATP pyrophosphatase, EC 3.6.1.31
   H2O + 1-(5-Phosphoribosyl)-ATP → H+ + Diphosphate + 1-(5-Phosphoribosyl)-AMP  (cytosol)
   Genes: 864566.3.peg.775

3. phosphoribosyl-AMP cyclohydrolase, EC 3.5.4.19
   H2O + 1-(5-Phosphoribosyl)-AMP → 1-(5-Phosphoribosyl)-5-[(5-phosphoribosylamino)methylideneamino]imidazole-4-carboxamide  (cytosol)
   Genes: 864566.3.peg.775

4. 1-(5-phosphoribosyl)-5-[(5-phosphoribosylamino)methylideneamino)imidazole-4-carboxamide isomerase, EC 5.3.1.16
   1-(5-Phosphoribosyl)-5-[(5-phosphoribosylamino)methylideneamino]imidazole-4-carboxamide ⇌ 5-[(5-phospho-1-deoxyribulos-1-ylamino)methylideneamino]-1-(5-phosphoribosyl)imidazole-4-carboxamide  (cytosol)
   Genes: 864566.3.peg.773

5. Imidazole-glycerol-3-phosphate synthase, EC 2.4.2.-, 4.1.3.-, 4.3.2.
   L-glutamine + 5-[(5-phospho-1-deoxyribulos-1-ylamino)methylideneamino]-1-(5-phosphoribosyl)imidazole-4-carboxamide → 5-Amino-1-(5-Phospho-D-ribosyl)imidazole-4-carboxamide + D-erythro-1-(Imidazol-4-yl)glycerol 3-phosphate + L-glutamate(1-) + H+  (cytosol)
   Genes: 864566.3.peg.5 or 864566.3.peg.772

6. imidazoleglycerol-phosphate dehydratase, EC 4.2.1.19
   D-erythro-1-(Imidazol-4-yl)glycerol 3-phosphate → H2O + 3-(Imidazol-4-yl)-2-oxopropyl phosphate  (cytosol)
   Genes: 864566.3.peg.771

7. Histidinol-phosphate aminotransferase (EC 2.6.1.9)
   2-Oxoglutarate + L-Histidinol phosphate ⇌ L-glutamate(1-) + 3-(Imidazol-4-yl)-2-oxopropyl phosphate  (cytosol)
   Genes: 864566.3.peg.1245

8. histidinol-phosphatase, EC 3.1.3.15
   H2O + L-Histidinol phosphate → L-Histidinol + phosphate  (cytosol)
   Genes: 864566.3.peg.771

9. histidinol dehydrogenase, EC 1.1.1.23
   H2O + L-Histidinol + 2 NAD+ → 3 H+ + L-histidine + 2 NADH  (cytosol)
   Genes: 864566.3.peg.770

10. L-histidinol:NAD+ oxidoreductase
   L-Histidinol + NAD+ ⇌ H+ + L-Histidinal + NADH  (cytosol)
   Genes: 864566.3.peg.770

11. L-histidinal:NAD+ oxidoreductase
   H2O + L-Histidinal + NAD+ → 2 H+ + L-histidine + NADH  (cytosol)
   Genes: 864566.3.peg.770

Genes: 864566.3.peg.769, 864566.3.peg.770, 864566.3.peg.771, 864566.3.peg.1245, 864566.3.peg.5, 864566.3.peg.772, 864566.3.peg.775, 864566.3.peg.773